Pathway: Base excision repair - Mycolicibacterium neoaurum VKM Ac-1815D
KEGG pathway mne03410
Organism: Mycolicibacterium neoaurum VKM Ac-1815D (Prokaryotes > Bacteria > Actinomycetota > Mycolicibacterium)
Derived from the reference map by orthology, which does not show that the pathway is active here.
Class: Genetic Information Processing > Replication and repair

Genes:
- D174_25340: endonuclease III [K10773; EC 3.2.2.-, 4.2.99.18]
- D174_10760: uracil-DNA glycosylase [K03648; EC 3.2.2.27]
- D174_24915: adenine glycosylase [K03575; EC 3.2.2.31]
- D174_17170: 3-methyladenine DNA glycosylase [K03652; EC 3.2.2.21]
- D174_10925: 5-hydroxymethyluracil DNA glycosylase [K10563; EC 3.2.2.23, 4.2.99.18]
- D174_22580: DNA lyase [K10563; EC 3.2.2.23, 4.2.99.18]
- D174_08090: DNA glycosylase [K05522; EC 3.2.2.-, 4.2.99.18]
- D174_19510: DNA glycosylase [K05522; EC 3.2.2.-, 4.2.99.18]
- D174_20135: DNA-3-methyladenine glycosylase [K13529; EC 3.2.2.21]
- D174_20780: 3-methyladenine DNA glycosylase [K01246; EC 3.2.2.20]
- D174_20525: hypothetical protein [K21929; EC 3.2.2.27]
- D174_04990: exodeoxyribonuclease III [K01142; EC 3.1.11.2]
- D174_07865: exodeoxyribonuclease III [K01142; EC 3.1.11.2]
- D174_06460: endonuclease IV [K01151; EC 3.1.21.2]
- D174_17465: DNA polymerase I [K02335; EC 2.7.7.7]
- D174_10530: NAD-dependent DNA ligase LigA [K01972; EC 6.5.1.2]
